Generated by homology with MetaCyc database (JunGeng/Microbiota-D3): L-proline biosynthesis III
Organism: Thomasclavelia ramosa DSM 1402
3 reactions and 3 genes.

- ATP + L-glutamate => ADP + gamma-L-glutamyl 5-phosphate in the system. glutamate 5-kinase;gamma-glutamyl kinase (EC 2.7.2.11), encoded by WP_003537628.1. Rhea 14878; KEGG R00239.
- gamma-L-glutamyl 5-phosphate + NADPH + H+ => L-glutamate-5-semialdehyde + NADP+ + phosphate in the system. glutamate-5-semialdehyde dehydrogenase;gamma-glutamyl phosphate reductase (EC 1.2.1.41), encoded by I6I62_RS04505. Rhea 19543; KEGG R03313.
- (S)-1-pyrroline-5-carboxylate + NADH-P-OR-NOP + 2 H+ => NAD(P)+ + L-proline in the system. pyrroline-5-carboxylate reductase;PCA reductase (EC 1.5.1.2), encoded by proC. Rhea 14107; KEGG R01248, R01251.

Genes: I6I62_RS04505, WP_003537628.1, proC